AGORA 1.03 Bacillus licheniformis ATCC 14580, a genome-scale metabolic model of Bacillus licheniformis ATCC 14580: subsystems with one or two reactions

1. 4-oxalocrotonate tautomerase
   2-Hydroxymuconate ⇌ 4-Oxalocrotonate  (cytosol)
   Genes: g.649.peg.3210 or g.649.peg.3835
Subsystem: Benzoate degradation

1. 4 hydroxybenzoate carboxy lyase phenol forming
   4-hydroxybenzoate + H+ ⇌ CO2 + Phenol  (cytosol)
   Genes: g.649.peg.2290
2. 4-Nitrophenyl phosphate phosphohydrolase
   4-nitrophenyl phosphate(2-) + H2O → H+ + phosphate + 4-Hydroxynitrobenzene, p-Nitrophenol  (cytosol)
   Genes: g.649.peg.1892
Subsystem: Aminobenzoate degradation

1. 6-phospho-3-hexuloisomerase
   D-arabino-6-Phospho-hex-3-ulose ⇌ D-Fructose 6-phosphate  (cytosol)
   Genes: g.649.peg.2510 or g.649.peg.3595
2. (2R)-O-phospho-3-sulfolactate sulfo-lyase
   (2R)-O-phospho-3-sulfolactic acid ⇌ H+ + Phosphoenolpyruvate + Sulfite  (cytosol)
   Genes: g.649.peg.1430
Subsystem: Methane metabolism

1. NG,NG-Dimethyl-L-arginine dimethylamidohydrolase
   NG,NG-Dimethyl-L-arginine + H2O ⇌ L-citrulline + Dimethylamine  (cytosol)
   Genes: g.649.peg.650
2. Peptide-methionine thioredoxin-disulfide S-oxidoreductase
   H2O + Peptide-L-methionine + Oxidized thioredoxin ⇌ Peptide-L-methionine (R)-S-oxide + Reduced thioredoxin  (cytosol)
   Genes: g.649.peg.1552
Subsystem: Others

1. glutamyl-tRNA reductase, EC 1.2.1.70
   L-Glutamyl-tRNA(Glu) + H+ + NADPH → L-Glutamate 1-semialdehyde + NADP+ + tRNA (Glu)  (cytosol)
   Genes: g.649.peg.2346
2. Glutamyl-tRNA synthetase, EC 6.1.1, 6.1.1.17, 6.1.1.24
   ATP + L-glutamate(1-) + tRNA (Glu) → AMP + L-Glutamyl-tRNA(Glu) + Diphosphate  (cytosol)
   Genes: g.649.peg.4181
Subsystem: tRNA Charging

1. Isopentenyl-Diphosphate D-Isomerase, EC 5.3.3.2
   Isopentenyl diphosphate ⇌ Dimethylallyl diphosphate  (cytosol)
   Genes: g.649.peg.1321
2. Mevalonate Kinase (ATP) Cytosol
   ATP + (R)-mevalonate → (R)-5-phosphonatomevalonate(3-) + ADP + H+  (cytosol)
   Genes: g.649.peg.2265
Subsystem: Squalene and cholesterol synthesis

1. 3-deoxy-manno-octulosonate cytidylyltransferase, EC 2.7.7.38
   CTP + 3-Deoxy-D-manno-2-octulosonate → CMP-3-deoxy-D-manno-octulosonate + Diphosphate  (cytosol)
   Genes: g.649.peg.828
2. UDP-3-O-(3-hydroxymyristoyl)glucosamine acyltransferase, EC 2.3.1.191
   (R)-3-Hydroxytetradecanoyl-[acyl-carrier protein] + UDP-3-O-(3-hydroxytetradecanoyl)-D-glucosamine → acyl carrier protein + H+ + UDP-2,3-bis(3-hydroxytetradecanoyl)glucosamine  (cytosol)
   Genes: g.649.peg.4350
Subsystem: Lipopolysaccharide biosynthesis

1. 3-Sulfoalanine Carboxy-Lyase, EC 4.1.1.15, 4.1.1.29
   L-cysteate(1-) + H+ → CO2 + Taurine  (cytosol)
   Genes: g.649.peg.649
Subsystem: Taurine and hypotaurine metabolism

1. Sialidase, Cytosol (Neu2)
   GT1b + H2O → N-acetylneuraminate + GD1b  (cytosol)
   Genes: g.649.peg.2190 or g.649.peg.3629 or g.649.peg.3783 or g.649.peg.4136
Subsystem: O-Glycan degradation

1. Spore photoproduct lyase (EC 4.1.99.-)
   2-Methylnaphthalene + Fumarate → Naphthyl-2-methyl-succinic acid  (cytosol)
   Genes: g.649.peg.480
2. Acetyl-CoA:acetoacetyl-CoA transferase, alpha subunit (EC 2.8.3.8)
   Naphthyl-2-methyl-succinic acid + Succinyl-CoA ⇌ Naphthyl-2-methyl-succinyl-CoA + Succinate  (cytosol)
   Genes: g.649.peg.1089 and g.649.peg.1462
Subsystem: Naphthalene degradation

1. Retinol Dehydrogenase (All-Trans), EC 1.1.1.1, 1.1.1.105
   NAD+ + All-trans-Retinol ⇌ H+ + NADH + All-trans-Retinal  (cytosol)
   Genes: g.649.peg.3489 or g.649.peg.3232 or g.649.peg.1280 or g.649.peg.4312 or g.649.peg.2693
Subsystem: Vitamin A metabolism

1. Palmitoyl Coenzyme A Hydrolase
   choloyl-CoA(4-) + H2O → Cholate + CoA + H+  (cytosol)
   Genes: g.649.peg.1234 or g.649.peg.1411
2. Alcohol Dehydrogenase Bile Acid Biosynthesis
   NAD+ + 5beta-cholestane-3alpha,7alpha,26-triol ⇌ H+ + NADH + 3alpha,7alpha-dihydroxy-5beta-cholestan-26-al  (cytosol)
   Genes: g.649.peg.4312 or g.649.peg.2693 or g.649.peg.1280 or g.649.peg.3232 or g.649.peg.3489
Subsystem: Bile acid synthesis

1. RE1944, EC 2.7.7.63, 6.3.1.20
   ATP + Lipoate ⇌ lipoyl-AMP(1-) + Diphosphate  (cytosol)
   Genes: g.649.peg.864
Subsystem: Lipoate metabolism

1. Sedoheptulose 1,7-bisphosphate 1-phosphohydrolase
   H2O + Sedoheptulose 1,7-bisphosphate → phosphate + Sedoheptulose 7-phosphate  (cytosol)
   Genes: g.649.peg.2646
Subsystem: Carbon fixation in photosynthetic organisms

1. Isochorismate pyruvate-lyase (salicylate-forming)
   Isochorismate → pyruvate + Salicylic acid, o-Hydroxybenzoic acid  (cytosol)
   Genes: g.649.peg.480
Subsystem: Biosynthesis of siderophore group nonribosomal peptides

1. Selanocystathionine Beta-Synthase, EC 4.2.1.22
   Selenohomocysteine + L-serine → H2O + Selenocystathionine  (cytosol)
   Genes: g.649.peg.2885
Subsystem: Selenoamino acid metabolism

1. ATP:Pantothenate 4-Phosphotransferase, EC 2.7.1.33
   N-[(R)-pantothenoyl]-L-cysteinate + ATP ⇌ N-((R)-4-Phosphopantothenoyl)-L-cysteine + ADP + H+  (cytosol)
   Genes: g.649.peg.1798
Subsystem: CoA catabolism